Path2Models BMID000000142008: Naphthalene degradation
Organism: Porphyromonas asaccharolytica (strain ATCC 25260 / DSM 20707 / VPI 4198)
2 reactions and 1 gene.
The model assigns no subsystems; reactions are grouped by the KEGG pathway of their KEGG reaction, so a group may be only a fragment of its pathway. Arrows are two-way because the pipeline did not curate directions.

1. 1-hydroxymethylnaphthalene:NAD+ oxidoreductase, EC 1.1.1.1
   H(+) + NADH(2-) + 1-naphthaldehyde <=> (1-naphthyl)methanol + NAD(+)  (intracellular)
   Genes: PORAS_RS02170

2. (2-naphthyl)methanol:NAD+ oxidoreductase, EC 1.1.1.1, 1.1.1.90
   H(+) + NADH(2-) + 2-naphthaldehyde <=> (2-naphthyl)methanol + NAD(+)  (intracellular)
   Genes: PORAS_RS02170